Pathway: Biosynthesis of secondary metabolites - Lactuca sativa (garden lettuce) (part 5 of 6)
KEGG pathway lsv01110
Organism: Lactuca sativa (garden lettuce) (Eukaryotes > Plants > Eudicots > Daisy family)
The steps and any description are KEGG's general ones. This genome's genes are matched to them by orthology.

Further reactions
  Phosphatidylethanolamine <=> Phosphatidate. Phosphatidylethanolamine + H2O <=> Ethanolamine + Phosphatidate (R02051, EC 3.1.4.4). Catalysed by phospholipase D1/2: LOC111878463 (111878463), LOC111880789 (111880789), LOC111880903 (111880903), LOC111881927 (111881927), LOC111887184 (111887184), LOC111887190 (111887190), LOC111891382 (111891382), PLDDELTA (111902570), LOC111908725 (111908725), LOC111909623 (111909623), LOC111910206 (111910206), PLDEPSILON (111910310), LOC111911901 (111911901), LOC111912849 (111912849), LOC111914304 (111914304), LOC111917267 (111917267), LOC111920777 (111920777), LOC111920779 (111920779), LOC122194422 (122194422); phospholipase D3/4: LOC111920115 (111920115).
  Phosphatidate <=> CDP-diacylglycerol. CTP + Phosphatidate <=> Diphosphate + CDP-diacylglycerol (R01799, EC 2.7.7.41). Catalysed by phosphatidate cytidylyltransferase: 111881388, 111882990, 111891023, 111899622.
  Phosphatidylcholine <=> Phosphatidate. Phosphatidylcholine + H2O <=> Phosphatidate + Choline (R01310, EC 3.1.4.4). Catalysed by phospholipase D1/2: LOC111878463, LOC111880789, LOC111880903, LOC111881927, LOC111887184, LOC111887190, LOC111891382, PLDDELTA, LOC111908725, LOC111909623, LOC111910206, PLDEPSILON, LOC111911901, LOC111912849, LOC111914304, LOC111917267, LOC111920777, LOC111920779, LOC122194422; phospholipase D3/4: LOC111920115.
  Phosphatidate <=> 1-Acyl-sn-glycerol 3-phosphate. Phosphatidate + CoA <=> 1-Acyl-sn-glycerol 3-phosphate + Acyl-CoA (R02241, EC 2.3.1.51). Catalysed by 1-acyl-sn-glycerol-3-phosphate acyltransferase: 111879165, 111885286; lysocardiolipin and lysophospholipid acyltransferase: LOC111876288 (111876288), LOC111878136 (111878136), LOC111920665 (111920665); lysophospholipid acyltransferase: LOC111900416 (111900416), LPLAT1 (111901164), LOC111920889 (111920889); lysophosphatidic acid acyltransferase / lysophosphatidylinositol acyltransferase: LPAT2 (111878627), LOC111899924 (111899924), LOC111901340 (111901340); TAG lipase / steryl ester hydrolase / phospholipase A2 / LPA acyltransferase: SDP1-LIKE, 111889566.
  Phosphatidylcholine <=> 1,2-Diacyl-sn-glycerol. Phosphatidylcholine + H2O <=> 1,2-Diacyl-sn-glycerol + Choline phosphate (R01312, EC 3.1.4.3). Catalysed by phospholipase C: LOC111879988 (111879988), LOC111879994 (111879994), NPC1 (111880064), NPC6 (111895342).
  1,2-Diacyl-sn-glycerol <=> Phosphatidate. ATP + 1,2-Diacyl-sn-glycerol <=> ADP + Phosphatidate (R02240, EC 2.7.1.107). Catalysed by diacylglycerol kinase (ATP): LOC111878102 (111878102), LOC111879505 (111879505), DGK1 (111883290), LOC111894800 (111894800), LOC111895019 (111895019), LOC111899689 (111899689), LOC111902260 (111902260).
  Links 1,2-Diacyl-sn-glycerol and Triacylglycerol. Phospholipid + 1,2-Diacyl-sn-glycerol <=> Lysophospholipid + Triacylglycerol (R05333, EC 2.3.1.158). Catalysed by phospholipid:diacylglycerol acyltransferase: LOC111892640 (111892640), LOC111899140 (111899140), LOC111901442 (111901442), LOC111905326 (111905326), LOC111910335 (111910335).
  Links Triacylglycerol and 1,2-Diacyl-sn-glycerol. Triacylglycerol + CoA <=> 1,2-Diacyl-sn-glycerol + Acyl-CoA (R02251, EC 2.3.1.20). Catalysed by diacylglycerol O-acyltransferase 1: TAG1 (111892564); diacylglycerol O-acyltransferase 2, plant: LOC111892430 (111892430), LOC111892434 (111892434), LOC111915974 (111915974), LOC111916011 (111916011); diacylglycerol O-acyltransferase 3, plant: DGAT3 (111914211); diacylglycerol/phytol O-acyltransferase: 111884225, 111909679.
  Links 1,2-Diacyl-sn-glycerol and Sulfoquinovosyldiacylglycerol. UDP-6-sulfoquinovose + 1,2-Diacyl-sn-glycerol <=> Sulfoquinovosyldiacylglycerol + UDP (R06867). Catalysed by sulfoquinovosyltransferase: SQD2 (111890646), 111906767.
  Phosphatidylcholine <=> (9Z,12Z,15Z)-Octadecatrienoic acid. Phosphatidylcholine + H2O <=> 1-Acyl-sn-glycero-3-phosphocholine + (9Z,12Z,15Z)-Octadecatrienoic acid (R07859, EC 3.1.1.4). Catalysed by secretory phospholipase A2: PLA2-ALPHA (111894364); TAG lipase / steryl ester hydrolase / phospholipase A2 / LPA acyltransferase: SDP1-LIKE, 111889566.
  Phosphatidylcholine <=> (9Z,12Z,15Z)-Octadecatrienoic acid. Phosphatidylcholine + H2O <=> 2-Acyl-sn-glycero-3-phosphocholine + (9Z,12Z,15Z)-Octadecatrienoic acid (R07860, EC 3.1.1.32). Catalysed by phospholipase A1: LOC111885672 (111885672), LOC111906024 (111906024), LOC111917657 (111917657); phospholipase A1: LOC111900149 (111900149), LOC111920955 (111920955), LOC111920957 (111920957), LOC111920958 (111920958).
  Phosphatidylethanolamine <=> 1,2-Diacyl-sn-glycerol. Phosphatidylethanolamine + H2O <=> 1,2-Diacyl-sn-glycerol + Ethanolamine phosphate (R02052, EC 3.1.4.3, 3.1.4.62). Catalysed by phospholipase C: LOC111879988, LOC111879994, NPC1, NPC6; ceramide phosphoethanolamine synthase / phosphatidylethanolamine phospholipase C: 111887114.
  Phosphatidyl-N-methylethanolamine <=> Phosphatidyl-N-dimethylethanolamine. S-Adenosyl-L-methionine + Phosphatidyl-N-methylethanolamine <=> S-Adenosyl-L-homocysteine + Phosphatidyl-N-dimethylethanolamine (R03424, EC 2.1.1.71). Catalysed by phosphatidyl-N-methylethanolamine N-methyltransferase: PLMT (111914861).
  Phosphatidyl-N-dimethylethanolamine <=> Phosphatidylcholine. S-Adenosyl-L-methionine + Phosphatidyl-N-dimethylethanolamine <=> S-Adenosyl-L-homocysteine + Phosphatidylcholine (R01320, EC 2.1.1.71). Catalysed by phosphatidyl-N-methylethanolamine N-methyltransferase: PLMT.
  Phosphatidylethanolamine <=> 1,2-Diacyl-sn-glycerol. CDP-ethanolamine + 1,2-Diacyl-sn-glycerol <=> CMP + Phosphatidylethanolamine (R02057, EC 2.7.8.1). Catalysed by ethanolaminephosphotransferase: 111912459, 111916267.
  Phosphatidylserine <=> Phosphatidylethanolamine. Phosphatidylethanolamine + L-Serine <=> Phosphatidylserine + Ethanolamine (R07376, EC 2.7.8.29). Catalysed by phosphatidylserine synthase 2: 111911270, 111912596.
  ADP <=> ATP. ATP + NDP <=> ADP + Nucleoside triphosphate (R00331, EC 2.7.4.6). Catalysed by nucleoside-diphosphate kinase: 111898774, NDPK1 (111921430), NDPK2 (111921513).
  L-Ornithine <=> L-Glutamate 5-semialdehyde. L-Ornithine + 2-Oxoglutarate <=> L-Glutamate 5-semialdehyde + L-Glutamate (R00667, EC 2.6.1.13). Catalysed by ornithine--oxo-acid transaminase: DELTA-OAT (111914711).
  L-Glutamate 5-semialdehyde <=> L-Glutamyl 5-phosphate. L-Glutamate 5-semialdehyde + Orthophosphate + NADP+ <=> L-Glutamyl 5-phosphate + NADPH + H+ (R03313, EC 1.2.1.41). Catalysed by delta-1-pyrroline-5-carboxylate synthetase: LOC111912284, LOC111912426, LOC111917053, P5CS1.
  N-Acetyl-L-glutamate 5-semialdehyde <=> N-Acetyl-L-glutamate 5-phosphate. N-Acetyl-L-glutamate 5-semialdehyde + Orthophosphate + NADP+ <=> N-Acetyl-L-glutamate 5-phosphate + NADPH + H+ (R03443, EC 1.2.1.38). Catalysed by N-acetyl-gamma-glutamyl-phosphate reductase: LOC111918213 (111918213).
  N-Methylputrescine <=> 1-Methylpyrrolinium. N-Methylputrescine + Oxygen + H+ <=> 1-Methylpyrrolinium + Hydrogen peroxide + Ammonia (R04027, EC 1.4.3.21). Catalysed by primary-amine oxidase: LOC111887425, LOC111891566, LOC111903728, LOC111903738, LOC111907023, AO1.
  S-Adenosylmethioninamine + Putrescine <=> Spermidine. S-Adenosylmethioninamine + Putrescine <=> 5'-Methylthioadenosine + Spermidine (R01920, EC 2.5.1.16). Catalysed by spermidine synthase: 111876315, 111888877, 111903682, 111913711, 111918009.
  sn-Glycerol 3-phosphate <=> Glycerone phosphate. sn-Glycerol 3-phosphate + NAD+ <=> Glycerone phosphate + NADH + H+ (R00842, EC 1.1.1.8). Catalysed by glycerol-3-phosphate dehydrogenase (NAD+): LOC111879406 (111879406), GPDHP (111883083), GLY1 (111885355), LOC111910016 (111910016).
  sn-Glycerol 3-phosphate <=> Glycerone phosphate. sn-Glycerol 3-phosphate + FAD <=> Glycerone phosphate + FADH2 (R00848, EC 1.1.5.3). Catalysed by glycerol-3-phosphate dehydrogenase: 111913209, 111920699.
  sn-Glycerol 3-phosphate <=> 1-Acyl-sn-glycerol 3-phosphate. sn-Glycerol 3-phosphate + Acyl-CoA <=> 1-Acyl-sn-glycerol 3-phosphate + CoA (R00851, EC 2.3.1.15). Catalysed by glycerol-3-phosphate O-acyltransferase 3/4: 111884777, 111904641; glycerol-3-phosphate acyltransferase: 111878511, 111882571, GPAT6 (111891627), GPAT3 (111902070), 111902674, 111906894, 111910613, GPAT1 (111916339), 111919765, 111920234, 111920470.
  sn-Glycerol 3-phosphate <=> 2-Acyl-sn-glycerol 3-phosphate. sn-Glycerol 3-phosphate + Acyl-CoA <=> 2-Acyl-sn-glycerol 3-phosphate + CoA (R06872, EC 2.3.1.198). Catalysed by glycerol-3-phosphate acyltransferase: 111878511, 111882571, GPAT6, GPAT3, 111902674, 111906894, 111910613, GPAT1, 111919765, 111920234, 111920470.
  D-Ribulose 5-phosphate <=> D-Xylulose 5-phosphate (R01529, EC 5.1.3.1). Catalysed by ribulose-phosphate 3-epimerase: 111912179, 111912872, 111916739.
  4-Hydroxy-3-polyprenylbenzoate <=> 3,4-Dihydroxy-5-polyprenylbenzoate. 4-Hydroxy-3-polyprenylbenzoate + 2 Reduced [2Fe-2S] ferredoxin + Oxygen + 2 H+ <=> 3,4-Dihydroxy-5-polyprenylbenzoate + 2 Oxidized [2Fe-2S] ferredoxin + H2O (R08770, EC 1.14.15.45). Catalysed by 4-hydroxy-3-polyprenylbenzoate 5-hydroxylase / 2-methoxy-6-polyprenylphenol 4-hydroxylase: 111882085.
  3,4-Dihydroxy-5-polyprenylbenzoate <=> 3-Methoxy-4-hydroxy-5-polyprenylbenzoate. 3,4-Dihydroxy-5-polyprenylbenzoate + S-Adenosyl-L-methionine <=> 3-Methoxy-4-hydroxy-5-polyprenylbenzoate + S-Adenosyl-L-homocysteine (R08771, EC 2.1.1.114). Catalysed by polyprenyldihydroxybenzoate methyltransferase / 3-demethylubiquinol 3-O-methyltransferase: COQ3 (111902467).
  3-Methoxy-4-hydroxy-5-polyprenylbenzoate <=> 2-Polyprenyl-6-methoxyphenol. 3-Methoxy-4-hydroxy-5-polyprenylbenzoate <=> 2-Polyprenyl-6-methoxyphenol + CO2 (R08772, EC 4.1.1.130). Catalysed by 4-hydroxy-3-methoxy-5-polyprenylbenzoate decarboxylase: LOC111888434 (111888434).
  2-Polyprenyl-6-methoxyphenol <=> 2-Polyprenyl-6-methoxy-1,4-benzoquinone. 2-Polyprenyl-6-methoxyphenol + Oxygen <=> 2-Polyprenyl-6-methoxy-1,4-benzoquinone + H2O (R08773, EC 1.14.13.-). Catalysed by 4-hydroxy-3-polyprenylbenzoate 5-hydroxylase / 2-methoxy-6-polyprenylphenol 4-hydroxylase: 111882085.
  2-Polyprenyl-6-methoxy-1,4-benzoquinone <=> 2-Polyprenyl-3-methyl-6-methoxy-1,4-benzoquinone. 2-Polyprenyl-6-methoxy-1,4-benzoquinone + S-Adenosyl-L-methionine <=> 2-Polyprenyl-3-methyl-6-methoxy-1,4-benzoquinone + S-Adenosyl-L-homocysteine (R08774). Catalysed by 2-methoxy-6-polyprenyl-1,4-benzoquinol methylase: 111897011.
  2-Polyprenyl-3-methyl-5-hydroxy-6-methoxy-1,4-benzoquinone <=> Ubiquinone. 2-Polyprenyl-3-methyl-5-hydroxy-6-methoxy-1,4-benzoquinone + S-Adenosyl-L-methionine <=> Ubiquinone + S-Adenosyl-L-homocysteine (R08781, EC 2.1.1.64). Catalysed by polyprenyldihydroxybenzoate methyltransferase / 3-demethylubiquinol 3-O-methyltransferase: COQ3.
  Indolylmethylthiohydroximate <=> Indolylmethyl-desulfoglucosinolate. Indolylmethylthiohydroximate + UDP-glucose <=> Indolylmethyl-desulfoglucosinolate + UDP (R08164, EC 2.4.1.195). Catalysed by N-hydroxythioamide S-beta-glucosyltransferase: LOC111888383.
  D-Fructose 6-phosphate <=> D-Fructose 1,6-bisphosphate. ATP + D-Fructose 6-phosphate <=> ADP + D-Fructose 1,6-bisphosphate (R00756, EC 2.7.1.11). Catalysed by 6-phosphofructokinase 1: LOC111876612 (111876612), LOC111886168 (111886168), LOC111895239 (111895239), PFK2 (111895437), PFK4 (111905840), LOC111906091 (111906091), LOC111908950 (111908950), LOC111915981 (111915981), LOC111918376 (111918376).
  D-Fructose 1,6-bisphosphate <=> Glycerone phosphate + D-Glyceraldehyde 3-phosphate (R01068, EC 4.1.2.13). Catalysed by fructose-bisphosphate aldolase, class I: LOC111876064 (111876064), LOC111880432 (111880432), LOC111894420 (111894420), LOC111906577 (111906577), LOC111911266 (111911266), LOC111913347 (111913347), LOC111920372 (111920372).
  D-Glyceraldehyde 3-phosphate <=> Glycerone phosphate (R01015, EC 5.3.1.1). Catalysed by triosephosphate isomerase (TIM): 111875957, LOC111877527 (111877527), LOC111878528 (111878528), TIM (111879203), 111884895, 111887175, LOC111889525 (111889525), LOC111895820 (111895820), LOC111899578 (111899578), LOC111905421 (111905421), LOC111914237 (111914237), 111921778, LOC128127193 (128127193), 128133607.
  D-Glyceraldehyde 3-phosphate <=> 3-Phospho-D-glyceroyl phosphate. D-Glyceraldehyde 3-phosphate + Orthophosphate + NAD+ <=> 3-Phospho-D-glyceroyl phosphate + NADH + H+ (R01061, EC 1.2.1.12). Catalysed by glyceraldehyde 3-phosphate dehydrogenase (phosphorylating): LOC111878875 (111878875), LOC111881560 (111881560), LOC111884967 (111884967), LOC111884969 (111884969), LOC111893231 (111893231), LOC111918310 (111918310), LOC111921666 (111921666).
  D-Glyceraldehyde 3-phosphate + D-Fructose 6-phosphate <=> D-Erythrose 4-phosphate + D-Xylulose 5-phosphate. D-Fructose 6-phosphate + D-Glyceraldehyde 3-phosphate <=> D-Erythrose 4-phosphate + D-Xylulose 5-phosphate (R01067, EC 2.2.1.1). Catalysed by transketolase: 111876927, 111921640.
  D-Glyceraldehyde 3-phosphate + Sedoheptulose 7-phosphate <=> D-Xylulose 5-phosphate + D-Ribose 5-phosphate. Sedoheptulose 7-phosphate + D-Glyceraldehyde 3-phosphate <=> D-Ribose 5-phosphate + D-Xylulose 5-phosphate (R01641, EC 2.2.1.1). Catalysed by transketolase: 111876927, 111921640.
  D-Ribose 5-phosphate <=> 5-Phospho-alpha-D-ribose 1-diphosphate. ATP + D-Ribose 5-phosphate <=> AMP + 5-Phospho-alpha-D-ribose 1-diphosphate (R01049, EC 2.7.6.1). Catalysed by ribose-phosphate pyrophosphokinase: LOC111878551 (111878551), LOC111898372 (111898372), LOC111907358 (111907358).
  D-Ribose 5-phosphate <=> D-Ribulose 5-phosphate (R01056, EC 5.3.1.6). Catalysed by ribose 5-phosphate isomerase A: EMB3119 (111904403), LOC111905483 (111905483), LOC111911291 (111911291), LOC111912585 (111912585), 128129551.
  D-Glyceraldehyde 3-phosphate + Sedoheptulose 7-phosphate <=> D-Erythrose 4-phosphate + D-Fructose 6-phosphate. Sedoheptulose 7-phosphate + D-Glyceraldehyde 3-phosphate <=> D-Erythrose 4-phosphate + D-Fructose 6-phosphate (R08575, EC 2.2.1.2). Catalysed by transaldolase: 111903873, TRA2 (111912341).
  D-Fructose 6-phosphate <=> D-Fructose 1,6-bisphosphate. D-Fructose 1,6-bisphosphate + H2O <=> D-Fructose 6-phosphate + Orthophosphate (R00762, EC 3.1.3.11). Catalysed by fructose-1,6-bisphosphatase I: 111887115, 111889456, FBP (111890618), 111899048.
  D-Fructose 6-phosphate <=> D-Fructose 1,6-bisphosphate. Diphosphate + D-Fructose 6-phosphate <=> Orthophosphate + D-Fructose 1,6-bisphosphate (R00764, EC 2.7.1.90). Catalysed by diphosphate-dependent phosphofructokinase: LOC111875886 (111875886), LOC111878426 (111878426), LOC111891984 (111891984), LOC111907875 (111907875), LOC111909029 (111909029), LOC111921134 (111921134).
  2-Oxoadipate <=> Glutaryl-CoA. 2-Oxoadipate + CoA + NAD+ <=> Glutaryl-CoA + CO2 + NADH + H+ (R01933, EC 1.2.1.-). Catalysed by dihydrolipoyl dehydrogenase: LOC111882212, LOC111890754, LOC111890875, LOC111909218; 2-oxoglutarate dehydrogenase E2 component (dihydrolipoamide succinyltransferase): LOC111907862, LOC111912761.
  L-2-Aminoadipate 6-semialdehyde <=> N6-(L-1,3-Dicarboxypropyl)-L-lysine. N6-(L-1,3-Dicarboxypropyl)-L-lysine + NAD+ + H2O <=> L-Glutamate + L-2-Aminoadipate 6-semialdehyde + NADH + H+ (R02313, EC 1.5.1.9). Catalysed by alpha-aminoadipic semialdehyde synthase: LOC111910406 (111910406).
  N6-(L-1,3-Dicarboxypropyl)-L-lysine <=> L-Lysine. N6-(L-1,3-Dicarboxypropyl)-L-lysine + NADP+ + H2O <=> L-Lysine + 2-Oxoglutarate + NADPH + H+ (R00716, EC 1.5.1.8). Catalysed by alpha-aminoadipic semialdehyde synthase: LOC111910406.
  L-2-Aminoadipate <=> L-2-Aminoadipate 6-semialdehyde. L-2-Aminoadipate 6-semialdehyde + NAD+ + H2O <=> L-2-Aminoadipate + NADH + H+ (R03102, EC 1.2.1.31). Catalysed by aldehyde dehydrogenase family 7 member A1: ALDH7B4.
  L-2-Aminoadipate <=> L-2-Aminoadipate 6-semialdehyde. L-2-Aminoadipate 6-semialdehyde + NADP+ + H2O <=> L-2-Aminoadipate + NADPH + H+ (R03103, EC 1.2.1.31). Catalysed by aldehyde dehydrogenase family 7 member A1: ALDH7B4.
  Indole <=> L-Tryptophan. L-Serine + Indole <=> L-Tryptophan + H2O (R00674, EC 4.2.1.20). Catalysed by tryptophan synthase alpha chain: 111915103; tryptophan synthase beta chain: 111877294, 111890964; tryptophan synthase beta chain: TSBTYPE2.
  S-Adenosyl-L-methionine <=> S-Adenosylmethioninamine. S-Adenosyl-L-methionine + H+ <=> S-Adenosylmethioninamine + CO2 (R00178, EC 4.1.1.50). Catalysed by S-adenosylmethionine decarboxylase: 111876661, BUD2 (111885081), 111885104, 111910454, 111914047.
  Gibberellin A9 <=> Gibberellin A51. Gibberellin A9 + 2-Oxoglutarate + Oxygen <=> Gibberellin A51 + Succinate + CO2 (R06337, EC 1.14.11.13). Catalysed by gibberellin 2beta-dioxygenase: LOC111875983 (111875983), LOC111880732 (111880732), LOC111882624 (111882624), LOC111890054 (111890054), GA2OX8 (111897140), LOC111898951 (111898951), LOC111903687 (111903687), LOC111904506 (111904506), LOC111905065 (111905065), LOC111909227 (111909227), LOC111914174 (111914174), LOC111918441 (111918441).
  Gibberellin A51 <=> Gibberellin A51-catabolite (R06343, EC 1.14.11.13). Catalysed by gibberellin 2beta-dioxygenase: LOC111875983, LOC111880732, LOC111882624, LOC111890054, GA2OX8, LOC111898951, LOC111903687, LOC111904506, LOC111905065, LOC111909227, LOC111914174, LOC111918441.
  L-Arginine <=> Urea + L-Ornithine. L-Arginine + H2O <=> L-Ornithine + Urea (R00551, EC 3.5.3.1). Catalysed by arginase: 111907002.
  L-Arginine <=> Agmatine. L-Arginine <=> Agmatine + CO2 (R00566, EC 4.1.1.19). Catalysed by arginine decarboxylase: LOC111887744 (111887744), ADC2 (111904333).
  Agmatine <=> N-Carbamoylputrescine. Agmatine + H2O <=> N-Carbamoylputrescine + Ammonia (R01416, EC 3.5.3.12). Catalysed by agmatine deiminase: EMB1873 (111896550).
  Isocitrate <=> 2-Oxoglutarate. Isocitrate + NAD+ <=> 2-Oxoglutarate + CO2 + NADH + H+ (R00709, EC 1.1.1.41). Catalysed by isocitrate dehydrogenase (NAD+): LOC111894097 (111894097), LOC111902550 (111902550), IDH1 (111904644), LOC111907110 (111907110), LOC111915213 (111915213).
  Isocitrate <=> Oxalosuccinate. Isocitrate + NADP+ <=> Oxalosuccinate + NADPH + H+ (R01899, EC 1.1.1.42). Catalysed by isocitrate dehydrogenase: LOC111883074 (111883074), LOC111916042 (111916042), LOC111921843 (111921843).
  Oxalosuccinate <=> 2-Oxoglutarate. Oxalosuccinate <=> 2-Oxoglutarate + CO2 (R00268, EC 1.1.1.42). Catalysed by isocitrate dehydrogenase: LOC111883074, LOC111916042, LOC111921843.
  (S)-Malate <=> Fumarate. (S)-Malate <=> Fumarate + H2O (R01082, EC 4.2.1.2). Catalysed by fumarate hydratase, class II: FUM1 (111889042).
  D-Glucose 1-phosphate <=> ADP-glucose. ADP-glucose + H2O <=> AMP + D-Glucose 1-phosphate (R00951, EC 3.6.1.21). Catalysed by ADP-sugar diphosphatase: NUDX14 (111898920).
  D-Glucose 1-phosphate <=> alpha-D-Glucose 6-phosphate (R00959, EC 5.4.2.2). Catalysed by phosphoglucomutase: LOC111890375 (111890375), PGM (111901682).
  alpha-D-Glucose 6-phosphate <=> beta-D-Glucose 6-phosphate (R02739, EC 5.1.3.15, 5.3.1.9). Catalysed by glucose-6-phosphate 1-epimerase: 111876785, 111883093, 111889927, 111890849, 111894601, 111909415, 111909563, 111909586, 111909587, 111913863, 111913957, 111916159; glucose-6-phosphate isomerase: 111890295, PGI1 (111913409).
  beta-D-Glucose 6-phosphate <=> D-Glucono-1,5-lactone 6-phosphate. beta-D-Glucose 6-phosphate + NADP+ <=> D-Glucono-1,5-lactone 6-phosphate + NADPH + H+ (R02736, EC 1.1.1.363, 1.1.1.49). Catalysed by glucose-6-phosphate 1-dehydrogenase: 111889827, 111898143, G6PD1 (111900469).
  D-Glucono-1,5-lactone 6-phosphate <=> 6-Phospho-D-gluconate. D-Glucono-1,5-lactone 6-phosphate + H2O <=> 6-Phospho-D-gluconate (R02035, EC 3.1.1.31). Catalysed by 6-phosphogluconolactonase: 111892952, 111892955, 111903406, PGL1 (111912973).
  6-Phospho-D-gluconate <=> D-Ribulose 5-phosphate. 6-Phospho-D-gluconate + NADP+ <=> D-Ribulose 5-phosphate + CO2 + NADPH + H+ (R01528, EC 1.1.1.44). Catalysed by 6-phosphogluconate dehydrogenase: LOC111876659 (111876659), LOC111918769 (111918769).
  6-Phospho-D-gluconate <=> D-Ribulose 5-phosphate. 6-Phospho-D-gluconate + NAD+ <=> D-Ribulose 5-phosphate + CO2 + NADH + H+ (R10221, EC 1.1.1.343). Catalysed by 6-phosphogluconate dehydrogenase: LOC111876659, LOC111918769.
  beta-D-Glucose 6-phosphate <=> D-Glucono-1,5-lactone 6-phosphate. beta-D-Glucose 6-phosphate + NAD+ <=> D-Glucono-1,5-lactone 6-phosphate + NADH + H+ (R10907, EC 1.1.1.363). Catalysed by glucose-6-phosphate 1-dehydrogenase: 111889827, 111898143, G6PD1.
  alpha-D-Glucose 6-phosphate <=> beta-D-Fructose 6-phosphate (R02740, EC 5.3.1.9). Catalysed by glucose-6-phosphate isomerase: 111890295, PGI1.
  alpha-D-Glucose 6-phosphate <=> D-Fructose 6-phosphate (R13199, EC 5.3.1.9). Catalysed by glucose-6-phosphate isomerase: 111890295, PGI1.
  D-Glucose 1-phosphate <=> D-Glucose 6-phosphate (R08639, EC 5.4.2.2). Catalysed by phosphoglucomutase: LOC111890375, PGM.
  D-Glucose 6-phosphate <=> D-Glucose. ATP + D-Glucose <=> ADP + D-Glucose 6-phosphate (R00299, EC 2.7.1.1). Catalysed by hexokinase: LOC111888031 (111888031), HXK3 (111888746), HKL3 (111896250), LOC111900080 (111900080), LOC111903825 (111903825), LOC111910298 (111910298).
  D-Gluconic acid <=> 6-Phospho-D-gluconate. ATP + D-Gluconic acid <=> ADP + 6-Phospho-D-gluconate (R01737, EC 2.7.1.12). Catalysed by gluconokinase: LOC111892506 (111892506), LOC111900956 (111900956).
  D-Glucose 6-phosphate <=> D-Fructose 6-phosphate (R00771, EC 5.3.1.9). Catalysed by glucose-6-phosphate isomerase: 111890295, PGI1.
  D-Glucose 6-phosphate <=> 1D-myo-Inositol 3-phosphate (R07324, EC 5.5.1.4). Catalysed by myo-inositol-1-phosphate synthase: LOC111915538 (111915538).
  1D-myo-Inositol 3-phosphate <=> myo-Inositol. 1D-myo-Inositol 3-phosphate + H2O <=> myo-Inositol + Orthophosphate (R01187, EC 3.1.3.25). Catalysed by myo-inositol-1(or 4)-monophosphatase: IMPL1 (111902899); inositol-phosphate phosphatase / L-galactose 1-phosphate phosphatase: VTC4; inositol-phosphate phosphatase / L-galactose 1-phosphate phosphatase / histidinol-phosphatase: IMPL2.
  1D-myo-Inositol 3-phosphate <=> myo-Inositol. ATP + myo-Inositol <=> ADP + 1D-myo-Inositol 3-phosphate (R07279, EC 2.7.1.64). Catalysed by 1D-myo-inositol 3-kinase: MIK (111917994).
  Starch <=> D-Glucose 1-phosphate. Starch + Orthophosphate <=> Amylose + D-Glucose 1-phosphate (R02111, EC 2.4.1.1). Catalysed by glycogen phosphorylase: 111880191, PHS2 (111880317), 111884671, 111902643; 4-alpha-glucanotransferase: DPE2 (111917066), DPE1 (111918908).
  Starch <=> Maltose + Dextrin. Starch <=> Dextrin + Maltose (R02112, EC 3.2.1.1, 3.2.1.2). Catalysed by alpha-amylase: 111891355, 111896119, 111908838, AMY2 (111914316), 111920082; beta-amylase: BAM5 (111890627), BMY2 (111898513), BAM2 (111902686), BAM7 (111902687), CT-BMY (111907369), BAM1 (111918429).
  Maltodextrin <=> Maltose. Maltodextrin + H2O <=> Maltose (R11262, EC 3.2.1.1, 3.2.1.2). Catalysed by alpha-amylase: 111891355, 111896119, 111908838, AMY2, 111920082; beta-amylase: BAM5, BMY2, BAM2, BAM7, CT-BMY, BAM1.
  alpha,alpha-Trehalose <=> D-Glucose. alpha,alpha-Trehalose + H2O <=> 2 D-Glucose (R00010, EC 3.2.1.28). Catalysed by alpha,alpha-trehalase: TRE1 (111893770).
  Naringenin <=> Eriodictyol. Naringenin + [Reduced NADPH---hemoprotein reductase] + Oxygen <=> Eriodictyol + [Oxidized NADPH---hemoprotein reductase] + H2O (R02442, EC 1.14.14.82). Catalysed by flavonoid 3'-monooxygenase: LOC111891078 (111891078), LOC111908262 (111908262).
  Eriodictyol <=> Taxifolin. Eriodictyol + 2-Oxoglutarate + Oxygen <=> Taxifolin + Succinate + CO2 (R03640, EC 1.14.11.9). Catalysed by naringenin 3-dioxygenase: F3H.
  Taxifolin <=> Quercetin. Taxifolin + 2-Oxoglutarate + Oxygen <=> Quercetin + Succinate + CO2 + H2O (R02160, EC 1.14.20.6). Catalysed by flavonol synthase: FLS1 (111900153).
  Isoquercitrin <=> Rutin. Isoquercitrin + UDP-L-rhamnose <=> Rutin + UDP (R04900, EC 2.4.1.159). Catalysed by flavonol-3-O-glucoside L-rhamnosyltransferase: 111885539.
  Isoquercitrin <=> Quercetin 3-O-beta-D-glucosyl-(1->2)-beta-D-glucoside. Isoquercitrin + UDP-glucose <=> Quercetin 3-O-beta-D-glucosyl-(1->2)-beta-D-glucoside + UDP (R06812, EC 2.4.1.239). Catalysed by flavonol-3-O-glucoside/galactoside glucosyltransferase: LOC111918872 (111918872).
  Dihydromyricetin <=> Myricetin. Dihydromyricetin + 2-Oxoglutarate + Oxygen <=> Myricetin + Succinate + CO2 + H2O (R06539, EC 1.14.20.6). Catalysed by flavonol synthase: FLS1.
  Pentahydroxyflavanone <=> Dihydromyricetin. Pentahydroxyflavanone + 2-Oxoglutarate + Oxygen <=> Dihydromyricetin + Succinate + CO2 (R05039, EC 1.14.11.9). Catalysed by naringenin 3-dioxygenase: F3H.
  Eriodictyol <=> Luteolin. Eriodictyol + [Reduced NADPH---hemoprotein reductase] + Oxygen <=> Luteolin + [Oxidized NADPH---hemoprotein reductase] + 2 H2O (R12279, EC 1.14.19.76). Catalysed by flavone synthase II: 111905568.
  Apigenin <=> Luteolin. Apigenin + [Reduced NADPH---hemoprotein reductase] + Oxygen <=> Luteolin + [Oxidized NADPH---hemoprotein reductase] + H2O (R06537, EC 1.14.14.82). Catalysed by flavonoid 3'-monooxygenase: LOC111891078, LOC111908262.
  Naringenin <=> Apigenin. Naringenin + [Reduced NADPH---hemoprotein reductase] + Oxygen <=> Apigenin + [Oxidized NADPH---hemoprotein reductase] + 2 H2O (R12278, EC 1.14.19.76). Catalysed by flavone synthase II: 111905568.
  O-Succinyl-L-homoserine <=> Succinate + L-Cystathionine. O-Succinyl-L-homoserine + L-Cysteine <=> L-Cystathionine + Succinate (R03260, EC 2.5.1.48). Catalysed by cystathionine gamma-synthase: MTO1 (111893968).
  Succinate <=> Succinyl-CoA. GTP + Succinate + CoA <=> GDP + Orthophosphate + Succinyl-CoA (R00432, EC 6.2.1.4). Catalysed by succinyl-CoA synthetase alpha subunit: LOC111884382 (111884382); succinyl-CoA synthetase beta subunit: LOC111881223 (111881223), LOC111893702 (111893702).
  Succinate <=> Succinyl-CoA. ITP + Succinate + CoA <=> IDP + Orthophosphate + Succinyl-CoA (R00727, EC 6.2.1.4). Catalysed by succinyl-CoA synthetase alpha subunit: LOC111884382; succinyl-CoA synthetase beta subunit: LOC111881223, LOC111893702.
  Succinate <=> Fumarate. Quinone + Succinate <=> Hydroquinone + Fumarate (R02164, EC 1.3.5.1). Catalysed by succinate dehydrogenase (ubiquinone) flavoprotein subunit: 111901866; succinate dehydrogenase (ubiquinone) iron-sulfur subunit: 111883051, 111908866, SDH2-3 (111917716); succinate dehydrogenase (ubiquinone) cytochrome b560 subunit: LOC111920968 (111920968); succinate dehydrogenase (ubiquinone) subunit 4: SDH4 (111896256).
  O-Phospho-L-homoserine <=> L-Cystathionine. O-Phospho-L-homoserine + L-Cysteine <=> L-Cystathionine + Orthophosphate (R13363, EC 2.5.1.160). Catalysed by plant cystathionine gamma-synthase: MTO1.
  L-Threonine <=> Glycine. L-Threonine <=> Glycine + Acetaldehyde (R00751, EC 4.1.2.48). Catalysed by threonine aldolase: THA1 (111916337).
  L-Threonine <=> 2-Oxobutanoate. L-Threonine <=> 2-Oxobutanoate + Ammonia (R00996, EC 4.3.1.19). Catalysed by threonine dehydratase: LOC111894073, LOC111906545.
  Abscisate <=> 8'-Hydroxyabscisate. Abscisate + [Reduced NADPH---hemoprotein reductase] + Oxygen <=> 8'-Hydroxyabscisate + [Oxidized NADPH---hemoprotein reductase] + H2O (R07202, EC 1.14.14.137). Catalysed by (+)-abscisic acid 8'-hydroxylase: 111877664, 111880314, 111898519, 111902236, 111908842, 111919208.
  dTDP-L-rhamnose <=> dTDP-4-oxo-6-deoxy-D-glucose. dTDP-L-rhamnose + NADP+ <=> dTDP-4-oxo-6-deoxy-D-glucose + NADPH + H+ (R08935, EC 1.1.1.-). Catalysed by 3,5-epimerase/4-reductase: LOC111900426 (111900426), LOC111901165 (111901165).
  (6E)-8-Hydroxygeraniol <=> (6E)-8-Oxogeranial. (6E)-8-Hydroxygeraniol + 2 NADP+ <=> (6E)-8-Oxogeranial + 2 NADPH + 2 H+ (R08499, EC 1.1.1.324). Catalysed by 8-hydroxygeraniol dehydrogenase: 111883478.
  Geranyl diphosphate <=> all-trans-Nonaprenyl diphosphate. Geranyl diphosphate + 7 Isopentenyl diphosphate <=> all-trans-Nonaprenyl diphosphate + 7 Diphosphate (R09250, EC 2.5.1.84). Catalysed by all-trans-nonaprenyl-diphosphate synthase: LOC111904475.
  delta-Carotene <=> epsilon-Carotene (R07840, EC 5.5.1.18). Catalysed by lycopene epsilon-cyclase: LUT2.
  beta-Carotene <=> 9-cis-beta-Carotene (R10282, EC 5.2.1.14). Catalysed by beta-carotene isomerase: 111890251, 111921698.
  9-cis-beta-Carotene <=> 9-cis-10'-Apo-beta-carotenal. 9-cis-beta-Carotene + Oxygen <=> 9-cis-10'-Apo-beta-carotenal + beta-Ionone (R10557, EC 1.13.11.68). Catalysed by 9-cis-beta-carotene 9',10'-cleaving dioxygenase: 111879599, 111902714, 111912114.
  9-cis-10'-Apo-beta-carotenal <=> Carlactone. 9-cis-10'-Apo-beta-carotenal + 2 Oxygen <=> Carlactone + (2E,4E,6E)-7-Hydroxy-4-methylhepta-2,4,6-trienal (R10558, EC 1.13.11.69). Catalysed by carlactone synthase / all-trans-10'-apo-beta-carotenal 13,14-cleaving dioxygenase: CCD8 (111877582), 111891276.
  Links Echinenone and 3'-Hydroxyechinenone. Echinenone + 2 Reduced ferredoxin + H+ + Oxygen <=> 3'-Hydroxyechinenone + 2 Oxidized ferredoxin + H2O (R07561, EC 1.14.15.24). Catalysed by beta-carotene 3-hydroxylase: LOC111918038.
  Links 3'-Hydroxyechinenone and Adonixanthin. 3'-Hydroxyechinenone + 2 Reduced ferredoxin + H+ + Oxygen <=> Adonixanthin + 2 Oxidized ferredoxin + H2O (R07569, EC 1.14.15.24). Catalysed by beta-carotene 3-hydroxylase: LOC111918038.
  Echinenone <=> 3-Hydroxyechinenone. Echinenone + 2 Reduced ferredoxin + H+ + Oxygen <=> 3-Hydroxyechinenone + 2 Oxidized ferredoxin + H2O (R07562, EC 1.14.15.24). Catalysed by beta-carotene 3-hydroxylase: LOC111918038.
  3-Hydroxyechinenone <=> Adonixanthin. 3-Hydroxyechinenone + 2 Reduced ferredoxin + H+ + Oxygen <=> Adonixanthin + 2 Oxidized ferredoxin + H2O (R07570, EC 1.14.15.24). Catalysed by beta-carotene 3-hydroxylase: LOC111918038.
  Violaxanthin <=> Capsorubin (R07320, EC 5.3.99.8). Catalysed by capsanthin/capsorubin synthase: 111905371.
  Antheraxanthin <=> Capsanthin (R07321, EC 5.3.99.8). Catalysed by capsanthin/capsorubin synthase: 111905371.
  Dihydrokaempferol <=> Taxifolin. Dihydrokaempferol + [Reduced NADPH---hemoprotein reductase] + Oxygen <=> Taxifolin + [Oxidized NADPH---hemoprotein reductase] + H2O (R03124, EC 1.14.14.82). Catalysed by flavonoid 3'-monooxygenase: LOC111891078, LOC111908262.
  Dihydrokaempferol <=> Kaempferol. Dihydrokaempferol + 2-Oxoglutarate + Oxygen <=> Kaempferol + Succinate + CO2 + H2O (R03126, EC 1.14.20.6). Catalysed by flavonol synthase: FLS1.
  Kaempferol <=> Quercetin. Kaempferol + [Reduced NADPH---hemoprotein reductase] + Oxygen <=> Quercetin + [Oxidized NADPH---hemoprotein reductase] + H2O (R06538, EC 1.14.14.82). Catalysed by flavonoid 3'-monooxygenase: LOC111891078, LOC111908262.
  Kaempferol 3-O-glucoside <=> Kaempferol 3-O-beta-D-glucosyl-(1->2)-beta-D-glucoside. Kaempferol 3-O-glucoside + UDP-glucose <=> Kaempferol 3-O-beta-D-glucosyl-(1->2)-beta-D-glucoside + UDP (R06804, EC 2.4.1.239). Catalysed by flavonol-3-O-glucoside/galactoside glucosyltransferase: LOC111918872.
  Kaempferol 3-O-glucoside <=> Kaempferol-3-O-rutinoside. Kaempferol 3-O-glucoside + UDP-L-rhamnose <=> Kaempferol-3-O-rutinoside + UDP (R12046, EC 2.4.1.159). Catalysed by flavonol-3-O-glucoside L-rhamnosyltransferase: 111885539.
  Kaempferol-3-O-galactoside <=> Kaempferol 3-O-beta-D-glucosylgalactoside. Kaempferol-3-O-galactoside + UDP-glucose <=> Kaempferol 3-O-beta-D-glucosylgalactoside + UDP (R08128, EC 2.4.1.-). Catalysed by flavonol-3-O-glucoside/galactoside glucosyltransferase: LOC111918872.
  Pelargonidin <=> Pelargonidin 3-O-glucoside. Pelargonidin + UDP-glucose <=> Pelargonidin 3-O-glucoside + UDP (R06534, EC 2.4.1.115). Catalysed by anthocyanidin 3-O-glucosyltransferase: LOC111884088 (111884088), LOC111894781 (111894781).
